One subsystem of KBase model GCF_000269985.1, a genome-scale metabolic model of Kitasatospora setae KM-6054: 24 reactions and 40 genes.
The model file names no subsystems; reactions are grouped by the subsystem or pathway that their identifiers have in BiGG, VMH, KEGG or MetaCyc, so a group may be only a fragment of its pathway.

1. ATP:L-aspartate 4-phosphotransferase, EC 2.7.2.4
   ATP + L-Aspartate <=> ADP + 4-Phospho-L-aspartate  (cytosol)
   Genes: KSE_RS18080

2. L-Aspartate-4-semialdehyde:NADP+ oxidoreductase (phosphorylating), EC 1.2.1.11
   NADPH + H+ + 4-Phospho-L-aspartate => NADP + Phosphate + L-Aspartate4-semialdehyde  (cytosol)
   Genes: KSE_RS10225

3. L-Homoserine:NAD+ oxidoreductase, EC 1.1.1.3
   NAD + L-Homoserine <=> NADH + H+ + L-Aspartate4-semialdehyde  (cytosol)
   Genes: KSE_RS24675

4. L-Homoserine:NADP+ oxidoreductase, EC 1.1.1.3
   NADP + L-Homoserine <=> NADPH + H+ + L-Aspartate4-semialdehyde  (cytosol)
   Genes: KSE_RS24675

5. ATP:(R)-glycerate 3-phosphotransferase, EC 2.7.1.31
   ATP + Glycerate <=> ADP + H+ + 3-Phosphoglycerate  (cytosol)
   Genes: KSE_RS31355

6. 3-Phospho-D-glycerate:NAD+ 2-oxidoreductase, EC 1.1.1.95
   NAD + 3-Phosphoglycerate <=> NADH + H+ + 3-Phosphonooxypyruvate  (cytosol)
   Genes: KSE_RS04475 and KSE_RS09135 and KSE_RS25285 and KSE_RS36145

7. 3-Phosphoserine:2-oxoglutarate aminotransferase, EC 2.6.1.52
   2-Oxoglutarate + phosphoserine <=> L-Glutamate + 3-Phosphonooxypyruvate  (cytosol)
   Genes: KSE_RS22020

8. ATP:L-homoserine O-phosphotransferase, EC 2.7.1.39
   ATP + L-Homoserine <=> ADP + H+ + O-Phospho-L-homoserine  (cytosol)
   Genes: KSE_RS24685 and KSE_RS19090

9. O-phospho-L-homoserine phosphate-lyase (adding water;L-threonine-forming), EC 4.2.3.1, 4.2.99.2
   H2O + O-Phospho-L-homoserine => Phosphate + L-Threonine  (cytosol)
   Genes: KSE_RS21735 and KSE_RS24680

10. L-threonine ammonia-lyase (2-oxobutanoate-forming), EC 4.3.1.19
   L-Threonine => NH3 + 2-Oxobutyrate  (cytosol)
   Genes: KSE_RS16340 or (KSE_RS04400 and KSE_RS23360 and KSE_RS04755)

11. L-Threonine:NAD+ oxidoreductase, EC 1.1.1.103
   NAD + L-Threonine <=> NADH + H+ + L-2-Amino-acetoacetate  (cytosol)
   Genes: KSE_RS35655

12. Acetyl-CoA:glycine C-acetyltransferase, EC 2.3.1.29
   Acetyl-CoA + Glycine <=> CoA + L-2-Amino-acetoacetate  (cytosol)
   Genes: KSE_RS35660

13. L-threonine acetaldehyde-lyase (glycine-forming), EC 4.1.2.5
   L-Threonine <=> Glycine + Acetaldehyde  (cytosol)
   Genes: KSE_RS08355

14. 5,10-Methylenetetrahydrofolate:glycine hydroxymethyltransferase, EC 2.1.2.1
   H2O + Glycine + 5-10-Methylenetetrahydrofolate <=> L-Serine + Tetrahydrofolate  (cytosol)
   Genes: KSE_RS25110 and KSE_RS24725 and KSE_RS01900

15. L-serine ammonia-lyase, EC 4.2.1.13, 4.3.1.17, 4.3.1.19
   L-Serine => NH3 + Pyruvate  (cytosol)
   Genes: KSE_RS25105

16. L-serine hydro-lyase [adding 1-C-(indol-3-yl)glycerol 3-phosphate; L-tryptophan and glyceraldehyde-3-phosphate-forming], EC 4.2.1.20
   L-Serine + Indoleglycerol phosphate => H2O + L-Tryptophan + Glyceraldehyde3-phosphate  (cytosol)
   Genes: KSE_RS10070 and KSE_RS10075

17. S-aminomethyldihydrolipoylprotein:(6S)-tetrahydrofolate aminomethyltransferase (ammonia-forming), EC 2.1.2.10
   Tetrahydrofolate + S-Aminomethyldihydrolipoylprotein => NH3 + 5-10-Methylenetetrahydrofolate + Dihydrolipolprotein  (cytosol)
   Genes: KSE_RS25115 and KSE_RS25120 and KSE_RS02840

18. dihydrolipoylprotein:NAD+ oxidoreductase, EC 1.8.1.4
   NAD + Dihydrolipolprotein <=> NADH + H+ + Lipoylprotein  (cytosol)
   Genes: (KSE_RS14740 and KSE_RS30250) or (KSE_RS07445 and KSE_RS25115) or KSE_RS25115

19. glycine:lipoylprotein oxidoreductase (decarboxylating and acceptor-aminomethylating), EC 1.4.4.2
   Glycine + H+ + Lipoylprotein => CO2 + S-Aminomethyldihydrolipoylprotein  (cytosol)
   Genes: KSE_RS07445

20. glycine:oxygen oxidoreductase (deaminating), EC 1.4.3.19, 1.4.3.2, 1.4.3.3
   H2O + O2 + Glycine => NH3 + H2O2 + Glyoxalate  (cytosol)
   Genes: KSE_RS10570

21. Succinyl-CoA:glycine C-succinyl-transferase(decarboxylating), EC 2.3.1.37
   Glycine + H+ + Succinyl-CoA => CoA + CO2 + 5-Aminolevulinate  (cytosol)
   Genes: KSE_RS36315

22. O-phospho-L-serine phosphohydrolase, EC 3.1.3.3
   H2O + phosphoserine => Phosphate + L-Serine  (cytosol)
   Genes: KSE_RS02470 or (KSE_RS17725 and KSE_RS16630 and KSE_RS28260)

23. L-cystathionine cysteine-lyase (deaminating; 2-oxobutanoate-forming), EC 4.4.1.1
   H2O + Cystathionine => NH3 + L-Cysteine + 2-Oxobutyrate  (cytosol)
   Genes: KSE_RS23350

24. choline dehydrogenase, EC 1.1.1.1
   NAD + Choline <=> NADH + H+ + Betaine aldehyde  (cytosol)
   Genes: KSE_RS06590

Subsystem: Glycine, serine and threonine metabolism